Lysine biosynthesis in an organism or community that the file does not name
Subsystem of SRR9220139.asm1 (Gibbons-Lab/2021_microbiome_course_data), a genome-scale metabolic model of an organism or community that the file does not name. It holds 4 reactions and 2 genes.
The model file names no subsystems; reactions are grouped by the subsystem or pathway that their identifiers have in BiGG, VMH, KEGG or MetaCyc, so a group may be only a fragment of its pathway.

reaction | equation | compartment | EC | gene rule | PMID
AACT | Acetyl-CoA + 2-Oxoglutarate + H2O + 2 H+ ⇌ CoA + 2 Hydroxybutane 1 2 4 tricarboxylate C7H7O7 | cytosol | - | k141_263_36 | -
HCITI | 2 Hydroxybutane 1 2 4 tricarboxylate C7H7O7 ⇌ Homoisocitrate C7H7O7 | cytosol | - | - | -
HICITD | Homoisocitrate C7H7O7 + NAD+ ⇌ 2 Oxoadipate + CO2 + 3 H+ + NADH | cytosol | - | k141_263_36 | -
DHDPRx_r: Dihydrodipicolinate reductase (NADH) reversible | 2,3-Dihydrodipicolinate + H+ + NADH → NAD+ + 2,3,4,5-Tetrahydrodipicolinate | cytosol | 1.3.1.26 | k141_263_80 | -